# Cardiolipin Biosynthesis CL(13:0/13:0/i-14:0/i-15:0) (SMP0665867)

Organism: Rattus norvegicus
Category: Metabolite Pathway / Metabolic
Propagated by homology from SMP0225366

## Summary
Cardiolipin (CL) is an important component of the inner mitochondrial membrane where it constitutes about 20% of the total lipid composition. It is essential for the optimal function of numerous enzymes that are involved in mitochondrial energy metabolism (Wikipedia). Cardiolipin biosynthesis occurs mainly in the mitochondria, but there also exists an alternative synthesis route for CDP-diacylglycerol that takes place in the endoplasmic reticulum. This second route may supplement this pathway. All membrane-localized enzymes are coloured dark green in the image. First, dihydroxyacetone phosphate (or glycerone phosphate) from glycolysis is used by the cytosolic enzyme glycerol-3-phosphate dehydrogenase [NAD(+)] to synthesize sn-glycerol 3-phosphate. Second, the mitochondrial outer membrane enzyme glycerol-3-phosphate acyltransferase esterifies an acyl-group to the sn-1 position of sn-glycerol 3-phosphate to form 1-acyl-sn-glycerol 3-phosphate (lysophosphatidic acid or LPA). Third, the enzyme 1-acyl-sn-glycerol-3-phosphate acyltransferase converts LPA into phosphatidic acid (PA or 1,2-diacyl-sn-glycerol 3-phosphate) by esterifying an acyl-group to the sn-2 position of the glycerol backbone. PA is then transferred to the inner mitochondrial membrane to continue cardiolipin synthesis. Fourth, magnesium-dependent phosphatidate cytidylyltransferase catalyzes the conversion of PA into CDP-diacylglycerol. Fifth, CDP-diacylglycerol--glycerol-3-phosphate 3-phosphatidyltransferase synthesizes phosphatidylglycerophosphate (PGP). Sixth, phosphatidylglycerophosphatase and protein-tyrosine phosphatase dephosphorylates PGP to form phosphatidylglycerol (PG). Last, cardiolipin synthase catalyzes the synthesis of cardiolipin by transferring a phosphatidyl group from a second CDP-diacylglycerol to PG. It requires a divalent metal cation cofactor.

## References
PMID 15057822, PMID 22673903, PMID 15489334, PMID 15632090